Pseudomonas_fluorescens_SBW25_SEED_model (auz107/DS_Lab): Reactions with no subsystem (part 3 of 3)
Organism: Pseudomonas fluorescens
324 reactions and 332 genes.

221. 6-methyl-heptanoyl-ACP:malonyl-[acyl-carrier-protein] C-acyltransferase (decarboxylating) (rxn05417_c0), EC 2.3.1.0
   H+ + Malonyl-acyl-carrierprotein- + 6-methyl-heptanoyl-ACP => 8-methyl-3-oxo-nonanoyl-ACP + ACP + CO2  (cytosol_0)
   Genes: (kb|g.392.peg.513 or kb|g.392.peg.4312 or kb|g.392.peg.299 or kb|g.392.peg.2136) and (kb|g.392.peg.4032 or kb|g.392.peg.2486)

222. 8-methyl-3-oxo-nonanoyl-ACP:NADP+ oxidoreductase (rxn05418_c0), EC 1.1.1.0
   8-methyl-3-oxo-nonanoyl-ACP + H+ + NADPH <=> 8-methyl-3-hydroxy-nonanoyl-ACP + NADP  (cytosol_0)
   Genes: kb|g.392.peg.985 or kb|g.392.peg.3127 or kb|g.392.peg.2948 or kb|g.392.peg.1337 or kb|g.392.peg.1418 or kb|g.392.peg.2818 or kb|g.392.peg.2950 or kb|g.392.peg.2533 or kb|g.392.peg.6075 or kb|g.392.peg.1252 or kb|g.392.peg.4065 or kb|g.392.peg.2939 or kb|g.392.peg.1536 or kb|g.392.peg.2856 or kb|g.392.peg.1882

223. 8-methyl-3-hydroxy-nonanoyl-ACP hydro-lyase (rxn05419_c0), EC 4.2.1.0
   8-methyl-3-hydroxy-nonanoyl-ACP <=> 8-methyl-trans-non-2-enoyl-ACP + H2O  (cytosol_0)
   Genes: kb|g.392.peg.426

224. succinate dehyrdogenase (rxn10126_c0)
   Ubiquinone-8 + FADH2 => FAD + Ubiquinol-8  (cytosol_0)
   Genes: (kb|g.392.peg.1333 and kb|g.392.peg.1443) or kb|g.392.peg.1683 or kb|g.392.peg.1768

225. Lysophospholipase L1 (2-acylglycerophosphoethanolamine, n-C18:0) (periplasm) (rxn08808_c0), EC 3.1.1.5
   H+ + H2O + L-2-Lysophosphatidylethanolamine => ocdca + Glycerophosphoethanolamine  (cytosol_0)
   Genes: kb|g.392.peg.5793 or kb|g.392.peg.4985

226. FMN-dependent monooxygenase (taurine) (rxn05737_c0), EC 1.14.14.5
   Taurine + FMNH2 + O2 => H2O + Aminoacetaldehyde + Sulfite + FMN  (cytosol_0)
   Genes: kb|g.392.peg.5677 or kb|g.392.peg.1534 or kb|g.392.peg.1303 or kb|g.392.peg.3012

227. aldehyde dehydrogenase (aminoacetaldehyde, NAD) (rxn05735_c0)
   H2O + NAD + Aminoacetaldehyde => 2 H+ + NADH + Glycine  (cytosol_0)
   Genes: kb|g.392.peg.5489 or kb|g.392.peg.3242 or kb|g.392.peg.840 or kb|g.392.peg.1565

228. NADPH:protein-disulfide oxidoreductase (rxn06526_c0), EC 1.8.1.8
   NADP + Protein dithiol <=> Protein disulfide + H+ + NADPH  (cytosol_0)
   Genes: kb|g.392.peg.3001 or kb|g.392.peg.5916

229. 8-methyl-nonanoyl-ACP:malonyl-[acyl-carrier-protein] C-acyltransferase (decarboxylating) (rxn05421_c0), EC 2.3.1.0
   8-methyl-nonanoyl-ACP + H+ + Malonyl-acyl-carrierprotein- => ACP + 10-methyl-3-oxo-undecanoyl-ACP + CO2  (cytosol_0)
   Genes: (kb|g.392.peg.513 or kb|g.392.peg.4312 or kb|g.392.peg.299 or kb|g.392.peg.2136) and (kb|g.392.peg.4032 or kb|g.392.peg.2486)

230. 10-methyl-3-oxo-undecanoyl-ACP:NADP+ oxidoreductase (rxn05422_c0), EC 1.1.1.0
   H+ + 10-methyl-3-oxo-undecanoyl-ACP + NADPH <=> NADP + 10-methyl-3-hydroxy-undecanoyl-ACP  (cytosol_0)
   Genes: kb|g.392.peg.985 or kb|g.392.peg.3127 or kb|g.392.peg.2948 or kb|g.392.peg.1337 or kb|g.392.peg.1418 or kb|g.392.peg.2818 or kb|g.392.peg.2950 or kb|g.392.peg.2533 or kb|g.392.peg.6075 or kb|g.392.peg.1252 or kb|g.392.peg.4065 or kb|g.392.peg.2939 or kb|g.392.peg.1536 or kb|g.392.peg.2856 or kb|g.392.peg.1882

231. 10-methyl-3-hydroxy-undecanoyl-ACP hydro-lyase (rxn05423_c0), EC 4.2.1.0
   10-methyl-3-hydroxy-undecanoyl-ACP <=> H2O + 10-methyl-trans-undec-2-enoyl-ACP  (cytosol_0)
   Genes: kb|g.392.peg.426

232. 7-methyl-octanoyl-ACP:malonyl-[acyl-carrier-protein] C-acyltransferase (decarboxylating) (rxn05392_c0), EC 2.3.1.0
   H+ + Malonyl-acyl-carrierprotein- + 7-methyl-octanoyl-ACP => 9-methyl-3-oxo-decanoyl-ACP + ACP + CO2  (cytosol_0)
   Genes: (kb|g.392.peg.513 or kb|g.392.peg.4312 or kb|g.392.peg.299 or kb|g.392.peg.2136) and (kb|g.392.peg.4032 or kb|g.392.peg.2486)

233. 9-methyl-3-oxo-decanoyl-ACP:NADP+ oxidoreductase (rxn05393_c0), EC 1.1.1.0
   9-methyl-3-oxo-decanoyl-ACP + H+ + NADPH <=> NADP + 9-methyl-3-hydroxy-decanoyl-ACP  (cytosol_0)
   Genes: kb|g.392.peg.985 or kb|g.392.peg.3127 or kb|g.392.peg.2948 or kb|g.392.peg.1337 or kb|g.392.peg.1418 or kb|g.392.peg.2818 or kb|g.392.peg.2950 or kb|g.392.peg.2533 or kb|g.392.peg.6075 or kb|g.392.peg.1252 or kb|g.392.peg.4065 or kb|g.392.peg.2939 or kb|g.392.peg.1536 or kb|g.392.peg.2856 or kb|g.392.peg.1882

234. 9-methyl-3-hydroxy-decanoyl-ACP hydro-lyase (rxn05394_c0), EC 4.2.1.0
   9-methyl-3-hydroxy-decanoyl-ACP <=> H2O + 9-methyl-trans-dec-2-enoyl-ACP  (cytosol_0)
   Genes: kb|g.392.peg.426

235. 2-Acetolactate methylmutase (rxn02187_c0), EC 5.4.99.3
   ALCTT <=> 2-Oxo-3-hydroxyisovalerate  (cytosol_0)
   Genes: kb|g.392.peg.4145

236. FMNH2-dependent monooxygenase (rxn08467_c0), EC 1.14.14.5
   Isethionate + FMNH2 + O2 => H2O + Sulfite + Glycolaldehyde + FMN  (cytosol_0)
   Genes: kb|g.392.peg.5677 or kb|g.392.peg.1534 or kb|g.392.peg.1303 or kb|g.392.peg.3012

237. 4-amino-5-hydroxymethyl-2-methylpyrimidine synthetase (rxn09997_c0)
   H2O + AIR <=> 2 H+ + Phosphate + Toxopyrimidine + Glycolaldehyde + 0.5 O2  (cytosol_0)
   Genes: kb|g.392.peg.5375

238. 2-octaprenyl-6-methoxyphenol hydroxylase (rxn12224_c0)
   2-Octaprenyl-6-methoxyphenol + O2 => H2O + 2-Octaprenyl-6-methoxy-1,4-benzoquinone  (cytosol_0)
   Genes: kb|g.392.peg.5536

239. FACOAL160(ISO) (rxn05250_c0), EC 6.2.1.3
   H+ + ATP + fa6 + CoA => AMP + PPi + fa6coa  (cytosol_0)
   Genes: kb|g.392.peg.3486 or kb|g.392.peg.1505 or kb|g.392.peg.4114 or kb|g.392.peg.2928 or kb|g.392.peg.1701 or kb|g.392.peg.4215 or kb|g.392.peg.2980 or kb|g.392.peg.3740 or kb|g.392.peg.3708 or kb|g.392.peg.1186 or kb|g.392.peg.3604 or kb|g.392.peg.2532 or kb|g.392.peg.1752 or kb|g.392.peg.2420 or kb|g.392.peg.2743

240. Dihydrolipoamide:NAD+ oxidoreductase (rxn01241_c0), EC 1.8.1.4
   Dihydrolipoamide + NAD <=> Lipoamide + H+ + NADH  (cytosol_0)
   Genes: kb|g.392.peg.1765 or kb|g.392.peg.3327

241. LPS heptose kinase I (LPS core synthesis) (rxn08708_c0), EC 2.7.-.-
   ATP + heptosyl-heptosyl-kdo2-lipidA <=> ADP + phospho-heptosyl-heptosyl-kdo2-lipidA  (cytosol_0)
   Genes: kb|g.392.peg.5453

242. Sulfate adenyltransferase (rxn09240_c0), EC 2.7.7.4
   ATP + Sulfate + H2O + GTP <=> APS + Phosphate + PPi + GDP  (cytosol_0)
   Genes: kb|g.392.peg.6153 and kb|g.392.peg.6008

243. APSPTi (rxn05256_c0), EC 1.8.4.10
   APS + trdrd => trdox + AMP + Sulfite  (cytosol_0)
   Genes: kb|g.392.peg.4955 and kb|g.392.peg.4955

244. peptide-methionine:thioredoxin-disulfide S-oxidoreductase (rxn07438_c0), EC 1.8.4.12
   trdox + H2O + Peptide-L-methionine <=> Peptide-L-methionine (R)-S-oxide + trdrd  (cytosol_0)
   Genes: kb|g.392.peg.1710

245. cysteine synthase (Thiosulfate) (rxn05733_c0), EC 2.5.1.47
   H2S2O3 + trdrd + O-Acetyl-L-serine => trdox + L-Cysteine + Sulfite + Acetate  (cytosol_0)
   Genes: kb|g.392.peg.4164 or kb|g.392.peg.4509 or kb|g.392.peg.521 or kb|g.392.peg.191

246. hydrogen peroxide reductase (thioredoxin) (rxn09296_c0), EC 1.11.1.-
   trdrd + H2O2 => trdox + 2 H2O  (cytosol_0)
   Genes: kb|g.392.peg.3493 or kb|g.392.peg.3934 or kb|g.392.peg.5756 or kb|g.392.peg.5037

247. RNA transcription (rxn13784_c0)
   => RNA transcription  (cytosol_0)
   Genes: kb|g.392.peg.5103 and kb|g.392.peg.5186 and kb|g.392.peg.5926 and unknown gene and kb|g.392.peg.5582 and unknown gene and kb|g.392.peg.3293 and kb|g.392.peg.4194 and kb|g.392.peg.5395 and kb|g.392.peg.75 and kb|g.392.peg.5240 and kb|g.392.peg.5247 and kb|g.392.peg.4851

248. Amylomaltase (maltohexaose) (rxn08129_c0), EC 2.4.1.25
   Maltose + Maltohexaose <=> D-Glucose + Maltoheptaose  (cytosol_0)
   Genes: kb|g.392.peg.2391

249. beta-glucosidase (methyl-alpha-D-glucoside) (rxn09978_c0), EC 3.2.1.21
   H2O + alpha-Methyl-D-glucoside <=> D-Glucose + Methanol  (cytosol_0)
   Genes: kb|g.392.peg.3155

250. xylose isomerase (rxn00223_c0), EC 5.3.1.5
   D-Glucose <=> D-Fructose  (cytosol_0)
   Genes: kb|g.392.peg.1858

251. beta-glucosidase (rxn09979_c0), EC 3.2.1.21
   beta-Methylglucoside + H2O <=> D-Glucose + Methanol  (cytosol_0)
   Genes: kb|g.392.peg.3155

252. FACOAL170(ISO) (rxn05252_c0), EC 6.2.1.3
   H+ + ATP + CoA + fa11 => AMP + fa11coa + PPi  (cytosol_0)
   Genes: kb|g.392.peg.3486 or kb|g.392.peg.1505 or kb|g.392.peg.4114 or kb|g.392.peg.2928 or kb|g.392.peg.1701 or kb|g.392.peg.4215 or kb|g.392.peg.2980 or kb|g.392.peg.3740 or kb|g.392.peg.3708 or kb|g.392.peg.1186 or kb|g.392.peg.3604 or kb|g.392.peg.2532 or kb|g.392.peg.1752 or kb|g.392.peg.2420 or kb|g.392.peg.2743

253. Biotin synthase (rxn08180_c0), EC 2.8.1.6
   Dethiobiotin + S-Adenosyl-L-methionine + S => 5'-Deoxyadenosine + H+ + L-Methionine + BIOT  (cytosol_0)
   Genes: kb|g.392.peg.5016

254. L-Lactate dehydrogenase (ubiquinone) (rxn08792_c0), EC 1.1.2.3
   Ubiquinone-8 + L-Lactate => Ubiquinol-8 + Pyruvate  (cytosol_0)
   Genes: kb|g.392.peg.3945 or kb|g.392.peg.3392

255. nitric oxide, NADPH2:oxygen oxidoreductase (rxn03991_c0), EC 1.14.12.17
   2 NO + 2 O2 + NADPH <=> H+ + NADP + 2 Nitrate  (cytosol_0)
   Genes: kb|g.392.peg.4755

256. nitric oxide, NAD(P)H2:oxygen oxidoreductase (rxn03990_c0), EC 1.14.12.17
   2 NO + NADH + 2 O2 <=> H+ + 2 Nitrate + NAD  (cytosol_0)
   Genes: kb|g.392.peg.4755

257. FMN-dependent monooxygenase (hexanesulfonate) (rxn10067_c0)
   FMNH2 + hexanesulfonate + O2 => hexanal + H2O + Sulfite + FMN  (cytosol_0)
   Genes: kb|g.392.peg.5677 or kb|g.392.peg.1534 or kb|g.392.peg.1303 or kb|g.392.peg.3012

258. 4-methyl-pentanoyl-ACP:malonyl-[acyl-carrier-protein] C-acyltransferase (decarboxylating) (rxn05413_c0), EC 2.3.1.0
   H+ + Malonyl-acyl-carrierprotein- + 4-methyl-pentanoyl-ACP => 6-methyl-3-oxo-heptanoyl-ACP + ACP + CO2  (cytosol_0)
   Genes: (kb|g.392.peg.513 or kb|g.392.peg.4312 or kb|g.392.peg.299 or kb|g.392.peg.2136) and (kb|g.392.peg.4032 or kb|g.392.peg.2486)

259. 6-methyl-3-oxo-heptanoyl-ACP:NADP+ oxidoreductase (rxn05414_c0), EC 1.1.1.0
   6-methyl-3-oxo-heptanoyl-ACP + H+ + NADPH <=> NADP + 6-methyl-3-hydroxy-heptanoyl-ACP  (cytosol_0)
   Genes: kb|g.392.peg.985 or kb|g.392.peg.3127 or kb|g.392.peg.2948 or kb|g.392.peg.1337 or kb|g.392.peg.1418 or kb|g.392.peg.2818 or kb|g.392.peg.2950 or kb|g.392.peg.2533 or kb|g.392.peg.6075 or kb|g.392.peg.1252 or kb|g.392.peg.4065 or kb|g.392.peg.2939 or kb|g.392.peg.1536 or kb|g.392.peg.2856 or kb|g.392.peg.1882

260. 6-methyl-3-hydroxy-heptanoyl-ACP hydro-lyase (rxn05415_c0), EC 4.2.1.0
   6-methyl-3-hydroxy-heptanoyl-ACP <=> H2O + 6-methyl-trans-hept-2-enoyl-ACP  (cytosol_0)
   Genes: kb|g.392.peg.426

261. FACOAL140(ISO) (rxn05247_c0), EC 6.2.1.3
   H+ + ATP + fa1 + CoA => AMP + PPi + fa1coa  (cytosol_0)
   Genes: kb|g.392.peg.3486 or kb|g.392.peg.1505 or kb|g.392.peg.4114 or kb|g.392.peg.2928 or kb|g.392.peg.1701 or kb|g.392.peg.4215 or kb|g.392.peg.2980 or kb|g.392.peg.3740 or kb|g.392.peg.3708 or kb|g.392.peg.1186 or kb|g.392.peg.3604 or kb|g.392.peg.2532 or kb|g.392.peg.1752 or kb|g.392.peg.2420 or kb|g.392.peg.2743

262. 2,5-diketo-D-gluconate reductase (rxn08345_c0), EC 1.1.1.-, 1.1.1.274
   H+ + 2,5-diketo-D-gluconate + NADPH <=> NADP + 2-Dehydro-L-gulonate  (cytosol_0)
   Genes: unknown gene and kb|g.392.peg.1899

263. MECDPDH (rxn05293_c0)
   H+ + 2-C-methyl-D-erythritol2-4-cyclodiphosphate + NADH => H2O + NAD + 1-Hydroxy-2-methyl-2-butenyl 4-diphosphate  (cytosol_0)
   Genes: kb|g.392.peg.4901

264. R Tartrate carboxy lyase (rxn01285_c0), EC 4.1.1.73
   H+ + Tartrate => CO2 + Glycerate  (cytosol_0)
   Genes: kb|g.392.peg.3803 and kb|g.392.peg.3803

265. guanylate kinase (GMP:dATP) (rxn09562_c0), EC 2.7.4.8
   GMP + dATP <=> dADP + GDP  (cytosol_0)
   Genes: kb|g.392.peg.1307 or kb|g.392.peg.5698

266. Methyltransferase (rxn11944_c0), EC 2.1.1.-
   Tetrahydropteroyltri-L-glutamate + S-Adenosyl-L-methionine => H+ + S-Adenosyl-homocysteine + 5-Methyltetrahydropteroyltri-L-glutamate  (cytosol_0)
   Genes: kb|g.392.peg.3891

267. FACOAL150(anteiso) (rxn05248_c0), EC 6.2.1.3
   H+ + ATP + fa4 + CoA => AMP + fa4coa + PPi  (cytosol_0)
   Genes: kb|g.392.peg.3486 or kb|g.392.peg.1505 or kb|g.392.peg.4114 or kb|g.392.peg.2928 or kb|g.392.peg.1701 or kb|g.392.peg.4215 or kb|g.392.peg.2980 or kb|g.392.peg.3740 or kb|g.392.peg.3708 or kb|g.392.peg.1186 or kb|g.392.peg.3604 or kb|g.392.peg.2532 or kb|g.392.peg.1752 or kb|g.392.peg.2420 or kb|g.392.peg.2743

268. glucosyltransferase I (LPS core synthesis) (rxn08618_c0), EC 2.4.1.-
   inner core oligosaccharide lipid A + UDP-glucose <=> glucosyl-inner core oligosaccharide lipid A + UDP  (cytosol_0)
   Genes: kb|g.392.peg.5575

269. 5-methyl-hexanoyl-ACP:malonyl-[acyl-carrier-protein] C-acyltransferase (decarboxylating) (rxn05388_c0), EC 2.3.1.0
   H+ + 5-methyl-hexanoyl-ACP + Malonyl-acyl-carrierprotein- => ACP + CO2 + 7-methyl-3-oxo-octanoyl-ACP  (cytosol_0)
   Genes: (kb|g.392.peg.513 or kb|g.392.peg.4312 or kb|g.392.peg.299 or kb|g.392.peg.2136) and (kb|g.392.peg.4032 or kb|g.392.peg.2486)

270. 7-methyl-3-oxo-octanoyl-ACP:NADP+ oxidoreductase (rxn05389_c0), EC 1.1.1.0
   H+ + 7-methyl-3-oxo-octanoyl-ACP + NADPH <=> NADP + 7-methyl-3-hydroxy-octanoyl-ACP  (cytosol_0)
   Genes: kb|g.392.peg.985 or kb|g.392.peg.3127 or kb|g.392.peg.2948 or kb|g.392.peg.1337 or kb|g.392.peg.1418 or kb|g.392.peg.2818 or kb|g.392.peg.2950 or kb|g.392.peg.2533 or kb|g.392.peg.6075 or kb|g.392.peg.1252 or kb|g.392.peg.4065 or kb|g.392.peg.2939 or kb|g.392.peg.1536 or kb|g.392.peg.2856 or kb|g.392.peg.1882

271. 7-methyl-3-hydroxy-octanoyl-ACP hydro-lyase (rxn05390_c0), EC 4.2.1.0
   7-methyl-3-hydroxy-octanoyl-ACP <=> 7-methyl-trans-oct-2-enoyl-ACP + H2O  (cytosol_0)
   Genes: kb|g.392.peg.426

272. 12-methyl-tridecanoyl-ACP:malonyl-[acyl-carrier-protein] C-acyltransferase (decarboxylating) (rxn05429_c0), EC 2.3.1.0
   H+ + 12-methyl-tridecanoyl-ACP + Malonyl-acyl-carrierprotein- => ACP + CO2 + 14-methyl-3-oxo-pentadecanoyl-ACP  (cytosol_0)
   Genes: (kb|g.392.peg.513 or kb|g.392.peg.4312 or kb|g.392.peg.299 or kb|g.392.peg.2136) and (kb|g.392.peg.4032 or kb|g.392.peg.2486)

273. 14-methyl-3-oxo-pentadecanoyl-ACP:NADP+ oxidoreductase (rxn05430_c0), EC 1.1.1.0
   H+ + 14-methyl-3-oxo-pentadecanoyl-ACP + NADPH <=> NADP + 14-methyl-3-hydroxy-pentadecanoyl-ACP  (cytosol_0)
   Genes: kb|g.392.peg.985 or kb|g.392.peg.3127 or kb|g.392.peg.2948 or kb|g.392.peg.1337 or kb|g.392.peg.1418 or kb|g.392.peg.2818 or kb|g.392.peg.2950 or kb|g.392.peg.2533 or kb|g.392.peg.6075 or kb|g.392.peg.1252 or kb|g.392.peg.4065 or kb|g.392.peg.2939 or kb|g.392.peg.1536 or kb|g.392.peg.2856 or kb|g.392.peg.1882

274. 14-methyl-3-hydroxy-pentadecanoyl-ACP hydro-lyase (rxn05431_c0), EC 4.2.1.0
   14-methyl-3-hydroxy-pentadecanoyl-ACP <=> 14-methyl-trans-pentadec-2-enoyl-ACP + H2O  (cytosol_0)
   Genes: kb|g.392.peg.426

275. adenylate kinase (Inorganic triphosphate) (rxn10052_c0), EC 2.7.4.3
   H+ + AMP + Triphosphate <=> PPi + ADP  (cytosol_0)
   Genes: kb|g.392.peg.850

276. Ferredoxin:NADP+ oxidoreductase (rxn05937_c0), EC 1.18.1.2
   H+ + NADP + Reducedferredoxin <=> Oxidizedferredoxin + NADPH  (cytosol_0)
   Genes: kb|g.392.peg.212 or kb|g.392.peg.4633

277. FACOAL170(anteiso) (rxn05251_c0), EC 6.2.1.3
   H+ + ATP + fa12 + CoA => fa12coa + AMP + PPi  (cytosol_0)
   Genes: kb|g.392.peg.3486 or kb|g.392.peg.1505 or kb|g.392.peg.4114 or kb|g.392.peg.2928 or kb|g.392.peg.1701 or kb|g.392.peg.4215 or kb|g.392.peg.2980 or kb|g.392.peg.3740 or kb|g.392.peg.3708 or kb|g.392.peg.1186 or kb|g.392.peg.3604 or kb|g.392.peg.2532 or kb|g.392.peg.1752 or kb|g.392.peg.2420 or kb|g.392.peg.2743

278. 8-methyl-decanoyl-ACP:malonyl-[acyl-carrier-protein] C-acyltransferase (decarboxylating) (rxn05371_c0), EC 2.3.1.0
   8-methyl-decanoyl-ACP + H+ + Malonyl-acyl-carrierprotein- => ACP + CO2 + 10-methyl-3-oxo-dodecanoyl-ACP  (cytosol_0)
   Genes: (kb|g.392.peg.513 or kb|g.392.peg.4312 or kb|g.392.peg.299 or kb|g.392.peg.2136) and (kb|g.392.peg.4032 or kb|g.392.peg.2486)

279. 10-methyl-3-oxo-dodecanoyl-ACP:NADP+ oxidoreductase (rxn05372_c0), EC 1.1.1.0
   H+ + 10-methyl-3-oxo-dodecanoyl-ACP + NADPH <=> 10-methyl-3-hydroxy-dodecanoyl-ACP + NADP  (cytosol_0)
   Genes: kb|g.392.peg.985 or kb|g.392.peg.3127 or kb|g.392.peg.2948 or kb|g.392.peg.1337 or kb|g.392.peg.1418 or kb|g.392.peg.2818 or kb|g.392.peg.2950 or kb|g.392.peg.2533 or kb|g.392.peg.6075 or kb|g.392.peg.1252 or kb|g.392.peg.4065 or kb|g.392.peg.2939 or kb|g.392.peg.1536 or kb|g.392.peg.2856 or kb|g.392.peg.1882

280. 10-methyl-3-hydroxy-dodecanoyl-ACP hydro-lyase (rxn05373_c0), EC 4.2.1.0
   10-methyl-3-hydroxy-dodecanoyl-ACP <=> H2O + 10-methyl-trans-dodec-2-enoyl-ACP  (cytosol_0)
   Genes: kb|g.392.peg.426

281. 11-methyl-dodecanoyl-ACP:malonyl-[acyl-carrier-protein] C-acyltransferase (decarboxylating) (rxn05400_c0), EC 2.3.1.0
   H+ + Malonyl-acyl-carrierprotein- + 11-methyl-dodecanoyl-ACP => 13-methyl-3-oxo-tetra-decanoyl-ACP + ACP + CO2  (cytosol_0)
   Genes: (kb|g.392.peg.513 or kb|g.392.peg.4312 or kb|g.392.peg.299 or kb|g.392.peg.2136) and (kb|g.392.peg.4032 or kb|g.392.peg.2486)

282. 13-methyl-3-oxo-tetra-decanoyl-ACP:NADP+ oxidoreductase (rxn05401_c0), EC 1.1.1.0
   13-methyl-3-oxo-tetra-decanoyl-ACP + H+ + NADPH <=> NADP + 13-methyl-3-hydroxy-tetra-decanoyl-ACP  (cytosol_0)
   Genes: kb|g.392.peg.985 or kb|g.392.peg.3127 or kb|g.392.peg.2948 or kb|g.392.peg.1337 or kb|g.392.peg.1418 or kb|g.392.peg.2818 or kb|g.392.peg.2950 or kb|g.392.peg.2533 or kb|g.392.peg.6075 or kb|g.392.peg.1252 or kb|g.392.peg.4065 or kb|g.392.peg.2939 or kb|g.392.peg.1536 or kb|g.392.peg.2856 or kb|g.392.peg.1882

283. 13-methyl-3-hydroxy-tetra-decanoyl-ACP hydro-lyase (rxn05402_c0), EC 4.2.1.0
   13-methyl-3-hydroxy-tetra-decanoyl-ACP <=> H2O + 13-methyl-trans-tetra-dec-2-enoyl-ACP  (cytosol_0)
   Genes: kb|g.392.peg.426

284. Lysophospholipase L2 (2-acylglycerophosphotidate, n-C14:1) (rxn08819_c0), EC 3.1.1.5
   H2O + 2-tetradec-7-enoyl-sn-glycerol 3-phosphate => H+ + Glycerol-3-phosphate + tetradecenoate  (cytosol_0)
   Genes: kb|g.392.peg.5793 or kb|g.392.peg.4985

285. 10-methyl-undecanoyl-ACP:malonyl-[acyl-carrier-protein] C-acyltransferase (decarboxylating) (rxn05425_c0), EC 2.3.1.0
   H+ + Malonyl-acyl-carrierprotein- + 10-methyl-undecanoyl-ACP => 12-methyl-3-oxo-tridecanoyl-ACP + ACP + CO2  (cytosol_0)
   Genes: (kb|g.392.peg.513 or kb|g.392.peg.4312 or kb|g.392.peg.299 or kb|g.392.peg.2136) and (kb|g.392.peg.4032 or kb|g.392.peg.2486)

286. 12-methyl-3-oxo-tridecanoyl-ACP:NADP+ oxidoreductase (rxn05426_c0), EC 1.1.1.0
   12-methyl-3-oxo-tridecanoyl-ACP + H+ + NADPH <=> NADP + 12-methyl-3-hydroxy-tridecanoyl-ACP  (cytosol_0)
   Genes: kb|g.392.peg.985 or kb|g.392.peg.3127 or kb|g.392.peg.2948 or kb|g.392.peg.1337 or kb|g.392.peg.1418 or kb|g.392.peg.2818 or kb|g.392.peg.2950 or kb|g.392.peg.2533 or kb|g.392.peg.6075 or kb|g.392.peg.1252 or kb|g.392.peg.4065 or kb|g.392.peg.2939 or kb|g.392.peg.1536 or kb|g.392.peg.2856 or kb|g.392.peg.1882

287. 12-methyl-3-hydroxy-tridecanoyl-ACP hydro-lyase (rxn05427_c0), EC 4.2.1.0
   12-methyl-3-hydroxy-tridecanoyl-ACP <=> H2O + 12-methyl-trans-tridec-2-enoyl-ACP  (cytosol_0)
   Genes: kb|g.392.peg.426

288. Undecaprenyl-diphospho-N-acetylmuramoyl-(N-acetylglucosamine)- (rxn03406_c0), EC 6.3.1.2
   ATP + NH3 + Undecaprenyl-diphospho-N-acetylmuramoyl-(N-acetylglucosamine)-L-alanyl-D-glutamyl-L-lysyl-D-alanyl-D-alanine => H+ + Phosphate + Undecaprenyl-diphospho-N-acetylmuramoyl-(N-acetylglucosamine)-L-alanyl-D-glutaminyl-L-lysyl-D-alanyl-D-alanine + ADP  (cytosol_0)
   Genes: kb|g.392.peg.1441

289. 3-Hydroxy-2-methylpropanoate:NAD+ oxidoreductase (rxn01480_c0), EC 1.1.1.35
   3-Hydroxyisobutyrate + NAD <=> H+ + 3-Oxo-2-methylpropanoate + NADH  (cytosol_0)
   Genes: kb|g.392.peg.4095 or (kb|g.392.peg.423 or kb|g.392.peg.5337 or kb|g.392.peg.4849)

290. 2-Methyl-3-oxopropanoate:NAD+ oxidoreductase (CoA-propanoylating) (rxn00671_c0), EC 1.2.1.27
   3-Oxo-2-methylpropanoate + NAD + CoA <=> Propionyl-CoA + CO2 + NADH  (cytosol_0)
   Genes: (kb|g.392.peg.6021 or kb|g.392.peg.4809) or kb|g.392.peg.1282

291. aminopeptidase (rxn12638_c0)
   gly-pro-L + H2O => H+ + L-Proline + Glycine  (cytosol_0)
   Genes: kb|g.392.peg.2706 or (kb|g.392.peg.558 or kb|g.392.peg.2541) or kb|g.392.peg.906

292. aminopeptidase (rxn12643_c0), EC 3.4.13.18
   H2O + Ala-Leu => L-Leucine + L-Alanine  (cytosol_0)
   Genes: kb|g.392.peg.2706 or (kb|g.392.peg.558 or kb|g.392.peg.2541) or kb|g.392.peg.906

293. 2-methylpropionyl-ACP:malonyl-[acyl-carrier-protein] C-acyltransferase (decarboxylating) (rxn05409_c0), EC 2.3.1.0
   H+ + Malonyl-acyl-carrierprotein- + isobutyryl-ACP => ACP + CO2 + 4-methyl-3-oxo-pentanoyl-ACP  (cytosol_0)
   Genes: (kb|g.392.peg.513 or kb|g.392.peg.4312 or kb|g.392.peg.299 or kb|g.392.peg.2136) and (kb|g.392.peg.4032 or kb|g.392.peg.2486)

294. 4-methyl-3-oxo-pentanoyl-ACP:NADP+ oxidoreductase (rxn05410_c0), EC 1.1.1.0
   H+ + 4-methyl-3-oxo-pentanoyl-ACP + NADPH <=> NADP + 4-methyl-3-hydroxy-pentanoyl-ACP  (cytosol_0)
   Genes: kb|g.392.peg.985 or kb|g.392.peg.3127 or kb|g.392.peg.2948 or kb|g.392.peg.1337 or kb|g.392.peg.1418 or kb|g.392.peg.2818 or kb|g.392.peg.2950 or kb|g.392.peg.2533 or kb|g.392.peg.6075 or kb|g.392.peg.1252 or kb|g.392.peg.4065 or kb|g.392.peg.2939 or kb|g.392.peg.1536 or kb|g.392.peg.2856 or kb|g.392.peg.1882

295. 4-methyl-3-hydroxy-pentanoyl-ACP hydro-lyase (rxn05411_c0), EC 4.2.1.0
   4-methyl-3-hydroxy-pentanoyl-ACP <=> H2O + 4-methyl-trans-pent-2-enoyl-ACP  (cytosol_0)
   Genes: kb|g.392.peg.426

296. malonate decarboxylase (rxn12206_c0), EC 4.1.1.88, 4.1.1.89
   H+ + Malonate => CO2 + Acetate  (cytosol_0)
   Genes: kb|g.392.peg.5503 and kb|g.392.peg.5146 and kb|g.392.peg.5231 and kb|g.392.peg.5145 and kb|g.392.peg.5483 and kb|g.392.peg.5784 and kb|g.392.peg.5034

297. 13-methyl-tetra-decanoyl-ACP:malonyl-[acyl-carrier-protein] C-acyltransferase (decarboxylating) (rxn05404_c0), EC 2.3.1.0
   13-methyl-tetra-decanoyl-ACP + H+ + Malonyl-acyl-carrierprotein- => 15-methyl-3-oxo-hexa-decanoyl-ACP + ACP + CO2  (cytosol_0)
   Genes: (kb|g.392.peg.513 or kb|g.392.peg.4312 or kb|g.392.peg.299 or kb|g.392.peg.2136) and (kb|g.392.peg.4032 or kb|g.392.peg.2486)

298. 15-methyl-3-oxo-hexa-decanoyl-ACP:NADP+ oxidoreductase (rxn05405_c0), EC 1.1.1.0
   15-methyl-3-oxo-hexa-decanoyl-ACP + H+ + NADPH <=> NADP + 15-methyl-3-hydroxy-hexa-decanoyl-ACP  (cytosol_0)
   Genes: kb|g.392.peg.985 or kb|g.392.peg.3127 or kb|g.392.peg.2948 or kb|g.392.peg.1337 or kb|g.392.peg.1418 or kb|g.392.peg.2818 or kb|g.392.peg.2950 or kb|g.392.peg.2533 or kb|g.392.peg.6075 or kb|g.392.peg.1252 or kb|g.392.peg.4065 or kb|g.392.peg.2939 or kb|g.392.peg.1536 or kb|g.392.peg.2856 or kb|g.392.peg.1882

299. 15-methyl-3-hydroxy-hexa-decanoyl-ACP hydro-lyase (rxn05406_c0), EC 4.2.1.0
   15-methyl-3-hydroxy-hexa-decanoyl-ACP <=> H2O + 15-methyl-trans-hexa-dec-2-enoyl-ACP  (cytosol_0)
   Genes: kb|g.392.peg.426

300. Acetamide amidohydrolase (rxn00231_c0), EC 3.5.1.4
   H2O + Acetamide => NH3 + Acetate  (cytosol_0)
   Genes: kb|g.392.peg.1082 or kb|g.392.peg.1413

301. 10-methyl-dodecanoyl-ACP:malonyl-[acyl-carrier-protein] C-acyltransferase (decarboxylating) (rxn05375_c0), EC 2.3.1.0
   10-methyl-dodecanoyl-ACP + H+ + Malonyl-acyl-carrierprotein- => ACP + CO2 + 12-methyl-3-oxo-tetra-decanoyl-ACP  (cytosol_0)
   Genes: (kb|g.392.peg.513 or kb|g.392.peg.4312 or kb|g.392.peg.299 or kb|g.392.peg.2136) and (kb|g.392.peg.4032 or kb|g.392.peg.2486)

302. 12-methyl-3-oxo-tetra-decanoyl-ACP:NADP+ oxidoreductase (rxn05376_c0), EC 1.1.1.0
   H+ + 12-methyl-3-oxo-tetra-decanoyl-ACP + NADPH <=> 12-methyl-3-hydroxy-tetra-decanoyl-ACP + NADP  (cytosol_0)
   Genes: kb|g.392.peg.985 or kb|g.392.peg.3127 or kb|g.392.peg.2948 or kb|g.392.peg.1337 or kb|g.392.peg.1418 or kb|g.392.peg.2818 or kb|g.392.peg.2950 or kb|g.392.peg.2533 or kb|g.392.peg.6075 or kb|g.392.peg.1252 or kb|g.392.peg.4065 or kb|g.392.peg.2939 or kb|g.392.peg.1536 or kb|g.392.peg.2856 or kb|g.392.peg.1882

303. 12-methyl-3-hydroxy-tetra-decanoyl-ACP hydro-lyase (rxn05377_c0), EC 4.2.1.0
   12-methyl-3-hydroxy-tetra-decanoyl-ACP <=> H2O + 12-methyl-trans-tetra-dec-2-enoyl-ACP  (cytosol_0)
   Genes: kb|g.392.peg.426

304. FMNH2-dependent monooxygenase (ethanesulfonate) (rxn08469_c0)
   FMNH2 + O2 + ethanesulfonate => H2O + Sulfite + FMN + Acetaldehyde  (cytosol_0)
   Genes: kb|g.392.peg.5677 or kb|g.392.peg.1534 or kb|g.392.peg.1303 or kb|g.392.peg.3012

305. 12-methyl-tetra-decanoyl-ACP:malonyl-[acyl-carrier-protein] C-acyltransferase (decarboxylating) (rxn05379_c0), EC 2.3.1.0
   12-methyl-tetra-decanoyl-ACP + H+ + Malonyl-acyl-carrierprotein- => ACP + CO2 + 14-methyl-3-oxo-hexa-decanoyl-ACP  (cytosol_0)
   Genes: (kb|g.392.peg.513 or kb|g.392.peg.4312 or kb|g.392.peg.299 or kb|g.392.peg.2136) and (kb|g.392.peg.4032 or kb|g.392.peg.2486)

306. 14-methyl-3-oxo-hexa-decanoyl-ACP:NADP+ oxidoreductase (rxn05380_c0), EC 1.1.1.0
   H+ + 14-methyl-3-oxo-hexa-decanoyl-ACP + NADPH <=> 14-methyl-3-hydroxy-hexa-decanoyl-ACP + NADP  (cytosol_0)
   Genes: kb|g.392.peg.985 or kb|g.392.peg.3127 or kb|g.392.peg.2948 or kb|g.392.peg.1337 or kb|g.392.peg.1418 or kb|g.392.peg.2818 or kb|g.392.peg.2950 or kb|g.392.peg.2533 or kb|g.392.peg.6075 or kb|g.392.peg.1252 or kb|g.392.peg.4065 or kb|g.392.peg.2939 or kb|g.392.peg.1536 or kb|g.392.peg.2856 or kb|g.392.peg.1882

307. 14-methyl-3-hydroxy-hexa-decanoyl-ACP hydro-lyase (rxn05381_c0), EC 4.2.1.0
   14-methyl-3-hydroxy-hexa-decanoyl-ACP <=> 14-methyl-trans-hexa-dec-2-enoyl-ACP + H2O  (cytosol_0)
   Genes: kb|g.392.peg.426

308. 3-methylbutanoyl-ACP:malonyl-[acyl-carrier-protein] C-acyltransferase (decarboxylating) (rxn05384_c0), EC 2.3.1.0
   H+ + isovaleryl-ACP + Malonyl-acyl-carrierprotein- => 5-methyl-3-oxo-hexanoyl-ACP + ACP + CO2  (cytosol_0)
   Genes: (kb|g.392.peg.513 or kb|g.392.peg.4312 or kb|g.392.peg.299 or kb|g.392.peg.2136) and (kb|g.392.peg.4032 or kb|g.392.peg.2486)

309. 5-methyl-3-oxo-hexanoyl-ACP:NADP+ oxidoreductase (rxn05385_c0), EC 1.1.1.0
   5-methyl-3-oxo-hexanoyl-ACP + H+ + NADPH <=> NADP + 5-methyl-3-hydroxy-hexanoyl-ACP  (cytosol_0)
   Genes: kb|g.392.peg.985 or kb|g.392.peg.3127 or kb|g.392.peg.2948 or kb|g.392.peg.1337 or kb|g.392.peg.1418 or kb|g.392.peg.2818 or kb|g.392.peg.2950 or kb|g.392.peg.2533 or kb|g.392.peg.6075 or kb|g.392.peg.1252 or kb|g.392.peg.4065 or kb|g.392.peg.2939 or kb|g.392.peg.1536 or kb|g.392.peg.2856 or kb|g.392.peg.1882

310. 5-methyl-3-hydroxy-hexanoyl-ACP hydro-lyase (rxn05386_c0), EC 4.2.1.0
   5-methyl-3-hydroxy-hexanoyl-ACP <=> H2O + 5-methyl-trans-hex-2-enoyl-ACP  (cytosol_0)
   Genes: kb|g.392.peg.426

311. Ferrocytochrome-c:oxygen oxidoreductase (rxn00058_c0), EC 1.9.3.1
   4 H+ + 4 Cytochrome c2+ + O2 <=> 2 H2O + 4 Cytochrome c3+  (cytosol_0)
   Genes: (kb|g.392.peg.4735 or kb|g.392.peg.4210) or kb|g.392.peg.2809 or kb|g.392.peg.2667 or (kb|g.392.peg.4427 or kb|g.392.peg.4780 or kb|g.392.peg.1779) or (kb|g.392.peg.4094 or kb|g.392.peg.4630) or (kb|g.392.peg.2660 or kb|g.392.peg.4333 or kb|g.392.peg.1713 or kb|g.392.peg.4154) or kb|g.392.peg.2487

312. FMNH2-dependent monooxygenase (butanesulfonate) (rxn08470_c0), EC 1.14.14.5
   FMNH2 + butanesulfonate + O2 => H2O + Sulfite + FMN + Butanal  (cytosol_0)
   Genes: kb|g.392.peg.5677 or kb|g.392.peg.1534 or kb|g.392.peg.1303 or kb|g.392.peg.3012

313. rxn04132 (rxn04132_c0)
   H2O + 5-Hydroxyisourate => CO2 + (R)-Allantoin  (cytosol_0)
   Genes: unknown gene

314. rxn04133 (rxn04133_c0)
   H2O + 5-Hydroxyisourate => Allantoin + CO2  (cytosol_0)
   Genes: unknown gene

315. Peptidoglycan subunit synthesis P.putida KT2440_manually_added (rxn12751_c0)
   Undecaprenyl-diphospho-N-acetylmuramoyl--N-acetylglucosamine-L-ala-D-glu-meso-2-6-diaminopimeloyl-D-ala-D-ala => H+ + Bactoprenyl diphosphate + Peptidoglycan subunit of P.putida KT2440  (cytosol_0)

316. EX H (EX_cpd00067_e0)
   H+ <=> H_b  (extracellular_0)

317. L-Serine hydro-lyase (adding homocysteine) (rxn00953_c0), EC 4.2.1.22
   Homocysteine + L-Serine <=> H2O + Cystathionine  (cytosol_0)
   Genes: kb|g.392.peg.2693

318. Cystathionine L-homocysteine-lyase (deaminating) (rxn00950_c0), EC 4.4.1.8
   H2O + Cystathionine => Pyruvate + NH3 + Homocysteine  (cytosol_0)
   Genes: kb|g.392.peg.1275

319. glycogen synthase (ADPGlc) (rxn08615_c0), EC 2.4.1.21
   ADPglucose + glycogen(n-1) <=> ADP + Glycogen  (cytosol_0)
   Genes: kb|g.392.peg.2806

320. cpd00155 phosphorylase (rxn05740_c0), EC 2.4.1.1
   H+ + Phosphate + Glycogen <=> Glucose-1-phosphate + glycogen(n-1)  (cytosol_0)
   Genes: kb|g.392.peg.5688

321. Acetyl-CoA:carbon-dioxide ligase (ADP-forming) (rxn06673_c0), EC 6.4.1.2
   Carboxybiotin-carboxyl-carrier protein + Acetyl-CoA => Holo-[carboxylase] + Malonyl-CoA  (cytosol_0)
   Genes: kb|g.392.peg.3510 and kb|g.392.peg.606

322. biotin-carboxyl-carrier-protein:carbon-dioxide ligase (ADP-forming) (rxn06672_c0), EC 6.3.4.14
   ATP + Holo-[carboxylase] + H2CO3 <=> H+ + Phosphate + Carboxybiotin-carboxyl-carrier protein + ADP  (cytosol_0)
   Genes: (kb|g.392.peg.6250 or kb|g.392.peg.3778 or kb|g.392.peg.3199) and (kb|g.392.peg.6035 or kb|g.392.peg.3648 or kb|g.392.peg.2379) and kb|g.392.peg.5642 and kb|g.392.peg.5642

323. (S)-2-methylbutanoyl-CoA:acceptor 2,3-oxidoreductase (rxn02270_c0), EC 1.3.99.12
   FADH2 + Tiglyl-CoA => FAD + 2-Methylbutyryl-CoA  (cytosol_0)
   Genes: kb|g.392.peg.2163 or kb|g.392.peg.2606

324. (S)-2-methylbutanoyl-CoA:oxygen 2,3-oxidoreductase (rxn02268_c0), EC 1.3.99.2
   2 2-Methylbutyryl-CoA + O2 => 2 H2O + 2 Tiglyl-CoA  (cytosol_0)
   Genes: kb|g.392.peg.3117 or kb|g.392.peg.2929 or kb|g.392.peg.1602 or kb|g.392.peg.2073 or kb|g.392.peg.4046 or kb|g.392.peg.670 or kb|g.392.peg.2637